Nucleotide sugar metabolism in Escherichia coli 4 0522
Subsystem of AGORA2 Escherichia coli 4 0522, a genome-scale metabolic model of Escherichia coli 4 0522, version 2.01. It holds 7 reactions and 10 genes.

reaction | equation | compartment | EC | gene rule | PMID
GTP:alpha-D-glucose-1-phosphate guanylyltransferase | D-Glucose 1-phosphate + GTP + proton => GDP-glucose + Diphosphate | cytosol | - | WP_000011601.1 or EC40522_RS16475 | -
CDP-3,6-dideoxy-D-glucose 2-epimerase | CDP-3,6-dideoxy-D-glucose <=> CDP-3,6-dideoxy-D-mannose | cytosol | - | WP_000866672.1 or EC40522_RS01500 | -
ADP:glucose-1-phosphate adenylyltransferase | ADP + D-Glucose 1-phosphate + proton <=> ADP alpha-D-glucoside(2-) + hydrogenphosphate | cytosol | - | WP_001090398.1 | -
Glucose-1-Phosphate Thymidylyltransferase | dTTP + D-Glucose 1-phosphate + proton => dTDP-glucose(2-) + Diphosphate | cytosol | 2.7.7.24 | EC40522_RS23545 | -
DTDPglucose 4, 6-Dehydratase | dTDP-glucose(2-) => dTDP-4-dehydro-6-deoxy-alpha-D-glucose(2-) + Water | cytosol | 4.2.1.46 | - | -
ADP:D-ribose-5-phosphate adenylyltransferase | ADP + proton + alpha-D-Ribose 5-phosphate <=> ADPribose + hydrogenphosphate | cytosol | - | WP_000859525.1 or EC40522_RS22955 | -
ATP:D-ribose-5-phosphate 1-phosphotransferase | ATP + alpha-D-Ribose 5-phosphate <=> ADP + proton + D-Ribose 1,5-bisphosphate | cytosol | - | WP_000068079.1 or EC40522_RS04365 | -